fatty acid elongation -- saturated in an organism or community that the file does not name
Subsystem of CA (cumbof/muODE), a genome-scale metabolic model of an organism or community that the file does not name. It holds 89 reactions and 4 genes.

1. Dodecanoyl-[acyl-carrier protein]:malonyl-CoA C-acyltransferase(decarboxylating, oxoacyl- and enoyl-reducing), EC 1.3.1.9
   H+ + NADH + (2E)-Dodecenoyl-[acp] -> NAD + Dodecanoyl-ACP  (cytosol)
   Genes: AAVN02000003_1_194

2. dodecanoyl-[acyl-carrier-protein]:malonyl-[acyl-carrier-protein] C-acyltransferase (decarboxylating), EC 2.3.1.179, 2.3.1.41
   H+ + Dodecanoyl-ACP + Malonyl-acyl-carrierprotein- -> CO2 + 3-oxotetradecanoyl-acp + ACP  (cytosol)
   Genes: AAVN02000003_1_192 or AAVN02000003_1_196 or AAVN02000003_1_197

3. (3R)-3-Hydroxytetradecanoyl-[acyl-carrier-protein]:NADP+ oxidoreductase, EC 1.1.1.100
   NADP + HMA <-> H+ + NADPH + 3-oxotetradecanoyl-acp  (cytosol)
   Genes: AAVN02000003_1_196

4. (3R)-3-Hydroxybutanoyl-[acyl-carrier-protein] hydro-lyase, EC 4.2.1.59
   (R)-3-Hydroxybutanoyl-[acyl-carrier protein] -> H2O + But-2-enoyl-[acyl-carrier protein]  (cytosol)

5. Butyryl-[acyl-carrier protein]:malonyl-CoA C-acyltransferase(decarboxylating, oxoacyl- and enoyl-reducing), EC 1.3.1.9
   H+ + NADH + But-2-enoyl-[acyl-carrier protein] -> NAD + Butyryl-ACP  (cytosol)
   Genes: AAVN02000003_1_194

6. butyryl-[acyl-carrier protein]:malonyl-[acyl-carrier-protein] C-acyltransferase (decarboxylating), EC 2.3.1.179, 2.3.1.41
   H+ + Butyryl-ACP + Malonyl-acyl-carrierprotein- -> CO2 + 3-Oxohexanoyl-[acp] + ACP  (cytosol)
   Genes: AAVN02000003_1_192 or AAVN02000003_1_196 or AAVN02000003_1_197

7. (3R)-3-Hydroxyhexanoyl-[acyl-carrier-protein]:NADP+ oxidoreductase, EC 1.1.1.100
   NADP + D-3-Hydroxyhexanoyl-[acp] <-> H+ + NADPH + 3-Oxohexanoyl-[acp]  (cytosol)
   Genes: AAVN02000003_1_196

8. Butyryl-[acyl-carrier protein]:malonyl-CoA C-acyltransferase(decarboxylating, oxoacyl- and enoyl-reducing and thioester-hydrolysing), EC 1.3.1.10, 1.3.1.104, 1.3.1.39
   H+ + NADPH + But-2-enoyl-[acyl-carrier protein] -> NADP + Butyryl-ACP  (cytosol)
   Genes: AAVN02000003_1_194

9. 3-hydroxyacyl-[acyl-carrier-protein] dehydratase (n-C4:0), EC 4.2.1.59
   (R)-3-Hydroxyacyl-[acyl-carrier protein] <-> H2O + But-2-enoyl-[acyl-carrier protein]  (cytosol)

10. (3R)-3-Hydroxybutanoyl-[acyl-carrier-protein] hydro-lyase, EC 2.3.1.85, 2.3.1.86
   D-3-Hydroxyhexanoyl-[acp] <-> H2O + (2E)-Hexenoyl-[acp]  (cytosol)
   Genes: AAVN02000003_1_196

11. Hexanoyl-[acyl-carrier protein]:malonyl-CoA C-acyltransferase(decarboxylating, oxoacyl- and enoyl-reducing), EC 1.3.1.9
   H+ + NADH + (2E)-Hexenoyl-[acp] -> NAD + Hexanoyl-ACP  (cytosol)
   Genes: AAVN02000003_1_194

12. hexanoyl-[acyl-carrier protein]:malonyl-[acyl-carrier-protein] C-acyltransferase (decarboxylating), EC 2.3.1.179, 2.3.1.41
   H+ + Hexanoyl-ACP + Malonyl-acyl-carrierprotein- -> CO2 + 3-oxooctanoyl-acp + ACP  (cytosol)
   Genes: AAVN02000003_1_192 or AAVN02000003_1_196 or AAVN02000003_1_197

13. (3R)-3-Hydroxyoctanoyl-[acyl-carrier-protein]:NADP+ oxidoreductase, EC 1.1.1.100
   NADP + (R)-3-Hydroxyoctanoyl-[acyl-carrier protein] <-> H+ + NADPH + 3-oxooctanoyl-acp  (cytosol)
   Genes: AAVN02000003_1_196

14. Hexanoyl-[acyl-carrier protein]:oxoacyl- and enoyl-reducing and thioester-hydrolysing), EC 1.3.1.10, 1.3.1.104, 1.3.1.39
   H+ + NADPH + (2E)-Hexenoyl-[acp] -> NADP + Hexanoyl-ACP  (cytosol)
   Genes: AAVN02000003_1_194

15. (3R)-3-Hydroxypalmitoyl-[acyl-carrier-protein] hydro-lyase, EC 2.3.1.85, 2.3.1.86
   R-3-hydroxypalmitoyl-acyl-carrierprotein- <-> H2O + (2E)-Hexadecenoyl-[acp]  (cytosol)
   Genes: AAVN02000003_1_196

16. Hexadecanoyl-[acyl-carrier protein]:malonyl-CoA C-acyltransferase(decarboxylating, oxoacyl- and enoyl-reducing), EC 1.3.1.9
   H+ + NADH + (2E)-Hexadecenoyl-[acp] -> NAD + hexadecanoyl-acp  (cytosol)
   Genes: AAVN02000003_1_194

17. Hexadecanoyl-[acyl-carrier protein:malonyl-CoA C-acyltransferase(decarboxylating, oxoacyl- and enoyl-reducing and thioester-hydrolysing), EC 1.3.1.10, 1.3.1.104, 1.3.1.39
   H+ + NADPH + (2E)-Hexadecenoyl-[acp] -> NADP + hexadecanoyl-acp  (cytosol)
   Genes: AAVN02000003_1_194

18. trans hexadecenoyl-[acp] reductase, EC 1.3.1.9
   H+ + NADH + (2E)-Hexadecenoyl-[acp] -> NAD + Palmitoyl-ACP  (cytosol)
   Genes: AAVN02000003_1_194

19. 3-oxoacyl-[acyl-carrier-protein] synthase (n-C18:0), EC 2.3.1.179, 2.3.1.41
   H+ + Malonyl-acyl-carrierprotein- + Palmitoyl-ACP -> CO2 + ACP + 3-Oxooctadecanoyl-[acyl-carrier protein]  (cytosol)
   Genes: AAVN02000003_1_197

20. 3-oxoacyl-[acyl-carrier-protein] reductase (n-C18:0), EC 1.1.1.100
   H+ + NADPH + 3-Oxooctadecanoyl-[acyl-carrier protein] <-> NADP + R-3-Hydroxyoctadecanoyl-acyl-carrierprotein-  (cytosol)
   Genes: AAVN02000003_1_196

21. 3-hydroxyacyl-[acyl-carrier-protein] dehydratase (n-C18:0), EC 4.2.1.59
   R-3-Hydroxyoctadecanoyl-acyl-carrierprotein- -> H2O + trans-octadec-2-enoyl-[acyl-carrier protein]  (cytosol)

22. trans hexadecenoyl-[acp] reductase (NADPH, B-specific), EC 1.3.1.10, 1.3.1.104, 1.3.1.39
   H+ + NADPH + (2E)-Hexadecenoyl-[acp] <-> NADP + Palmitoyl-ACP  (cytosol)
   Genes: AAVN02000003_1_194

23. (3R)-3-Hydroxybutanoyl-[acyl-carrier-protein] hydro-lyase, EC 2.3.1.85, 2.3.1.86
   (R)-3-Hydroxyoctanoyl-[acyl-carrier protein] -> H2O + (2E)-Octenoyl-[acp]  (cytosol)
   Genes: AAVN02000003_1_196

24. Octanoyl-[acyl-carrier protein]:malonyl-CoA C-acyltransferase(decarboxylating, oxoacyl- and enoyl-reducing), EC 1.3.1.9
   H+ + NADH + (2E)-Octenoyl-[acp] -> NAD + Octanoyl-ACP  (cytosol)
   Genes: AAVN02000003_1_194

25. Octanoyl-[acyl-carrier protein]:malonyl-[acyl-carrier-protein] C-acyltransferase (decarboxylating), EC 2.3.1.179, 2.3.1.41
   H+ + Octanoyl-ACP + Malonyl-acyl-carrierprotein- -> CO2 + 3-oxodecanoyl-acp + ACP  (cytosol)
   Genes: AAVN02000003_1_192 or AAVN02000003_1_196 or AAVN02000003_1_197

26. (3R)-3-Hydroxydecanoyl-[acyl-carrier-protein]:NADP+ oxidoreductase, EC 1.1.1.100
   H+ + NADPH + 3-oxodecanoyl-acp -> NADP + (R)-3-Hydroxydecanoyl-[acyl-carrier protein]  (cytosol)
   Genes: AAVN02000003_1_196

27. (3R)-3-Hydroxybutanoyl-[acyl-carrier-protein] hydro-lyase, EC 2.3.1.85, 2.3.1.86
   (R)-3-Hydroxydecanoyl-[acyl-carrier protein] <-> H2O + (2E)-Decenoyl-[acp]  (cytosol)
   Genes: AAVN02000003_1_196

28. Decanoyl-[acyl-carrier protein]:malonyl-CoA C-acyltransferase(decarboxylating, oxoacyl- and enoyl-reducing), EC 1.3.1.9
   H+ + NADH + (2E)-Decenoyl-[acp] -> NAD + Decanoyl-ACP  (cytosol)
   Genes: AAVN02000003_1_194

29. Decanoyl-[acyl-carrier protein]:malonyl-[acyl-carrier-protein] C-acyltransferase (decarboxylating), EC 2.3.1.179, 2.3.1.41
   H+ + Decanoyl-ACP + Malonyl-acyl-carrierprotein- -> CO2 + 3-oxododecanoyl-acp + ACP  (cytosol)
   Genes: AAVN02000003_1_192 or AAVN02000003_1_196 or AAVN02000003_1_197

30. (3R)-3-Hydroxydodecanoyl-[acyl-carrier-protein]:NADP+ oxidoreductase, EC 1.1.1.100
   NADP + D-3-Hydroxydodecanoyl-[acp] <-> H+ + NADPH + 3-oxododecanoyl-acp  (cytosol)
   Genes: AAVN02000003_1_196

31. Decanoyl-[acyl-carrier protein]:malonyl-CoA C-acyltransferase(decarboxylating, oxoacyl- and enoyl-reducing and thioester-hydrolysing), EC 1.3.1.10, 1.3.1.104, 1.3.1.39
   H+ + NADPH + (2E)-Decenoyl-[acp] -> NADP + Decanoyl-ACP  (cytosol)
   Genes: AAVN02000003_1_194

32. Octanoyl-[acyl-carrier protein]:malonyl-CoA C-acyltransferase(decarboxylating, oxoacyl- and enoyl-reducing and thioester-hydrolysing), EC 1.3.1.10, 1.3.1.104, 1.3.1.39
   H+ + NADPH + (2E)-Octenoyl-[acp] -> NADP + Octanoyl-ACP  (cytosol)
   Genes: AAVN02000003_1_194

33. (3R)-3-Hydroxypalmitoyl-[acyl-carrier-protein] hydro-lyase, EC 2.3.1.85, 2.3.1.86
   HMA <-> H2O + (2E)-Tetradecenoyl-[acp]  (cytosol)
   Genes: AAVN02000003_1_196

34. Tetradecanoyl-[acyl-carrier protein]:malonyl-CoA C-acyltransferase(decarboxylating, oxoacyl- and enoyl-reducing), EC 1.3.1.9
   H+ + NADH + (2E)-Tetradecenoyl-[acp] -> NAD + Myristoyl-ACP  (cytosol)
   Genes: AAVN02000003_1_194

35. Tetradecanoyl-[acyl-carrier protein]:malonyl-[acyl-carrier-protein] C-acyltransferase (decarboxylating), EC 2.3.1.179, 2.3.1.41
   H+ + Myristoyl-ACP + Malonyl-acyl-carrierprotein- -> CO2 + 3-oxohexadecanoyl-acp + ACP  (cytosol)
   Genes: AAVN02000003_1_192 or AAVN02000003_1_196 or AAVN02000003_1_197

36. (3R)-3-Hydroxypalmitoyl-[acyl-carrier-protein]:NADP+ oxidoreductase, EC 1.1.1.100
   NADP + R-3-hydroxypalmitoyl-acyl-carrierprotein- <-> H+ + NADPH + 3-oxohexadecanoyl-acp  (cytosol)
   Genes: AAVN02000003_1_196

37. Tetradecanoyl-[acyl-carrier protein]:malonyl-CoA C-acyltransferase(decarboxylating, oxoacyl- and enoyl-reducing and thioester-hydrolysing), EC 1.3.1.10, 1.3.1.104, 1.3.1.39
   H+ + NADPH + (2E)-Tetradecenoyl-[acp] -> NADP + Myristoyl-ACP  (cytosol)
   Genes: AAVN02000003_1_194

38. (3R)-3-Hydroxybutanoyl-[acyl-carrier protein]:NADP+ oxidoreductase, EC 1.1.1.100
   NADP + (R)-3-Hydroxybutanoyl-[acyl-carrier protein] <-> H+ + NADPH + Acetoacetyl-ACP  (cytosol)
   Genes: AAVN02000003_1_196

39. Dodecanoyl-[acyl-carrier protein]: malonyl-CoA C-acyltransferase(decarboxylating, oxoacyl- and enoyl-reducing and thioester-hydrolysing), EC 1.3.1.10, 1.3.1.104, 1.3.1.39
   H+ + NADPH + (2E)-Dodecenoyl-[acp] -> NADP + Dodecanoyl-ACP  (cytosol)
   Genes: AAVN02000003_1_194

40. 4-methyl-3-oxo-hexanoyl-ACP:NADP+ oxidoreductase, EC 1.1.1.100
   H+ + NADPH + 4-methyl-3-oxo-hexanoyl-ACP <-> NADP + 4-methyl-3-hydroxy-hexanoyl-ACP  (cytosol)
   Genes: AAVN02000003_1_196

41. 6-methyl-3-oxo-octanoyl-ACP:NADP+ oxidoreductase, EC 1.1.1.100
   H+ + NADPH + 6-methyl-3-oxo-octanoyl-ACP <-> NADP + 6-methyl-3-hydroxy-octanoyl-ACP  (cytosol)
   Genes: AAVN02000003_1_196

42. 8-methyl-3-oxo-decanoyl-ACP:NADP+ oxidoreductase, EC 1.1.1.100
   H+ + NADPH + 8-methyl-3-oxo-decanoyl-ACP <-> NADP + 8-methyl-3-hydroxy-decanoyl-ACP  (cytosol)
   Genes: AAVN02000003_1_196

43. 10-methyl-3-oxo-dodecanoyl-ACP:NADP+ oxidoreductase, EC 1.1.1.100
   H+ + NADPH + 10-methyl-3-oxo-dodecanoyl-ACP <-> NADP + 10-methyl-3-hydroxy-dodecanoyl-ACP  (cytosol)
   Genes: AAVN02000003_1_196

44. 12-methyl-3-oxo-tetra-decanoyl-ACP:NADP+ oxidoreductase, EC 1.1.1.100
   H+ + NADPH + 12-methyl-3-oxo-tetra-decanoyl-ACP <-> NADP + 12-methyl-3-hydroxy-tetra-decanoyl-ACP  (cytosol)
   Genes: AAVN02000003_1_196

45. 14-methyl-3-oxo-hexa-decanoyl-ACP:NADP+ oxidoreductase, EC 1.1.1.100
   H+ + NADPH + 14-methyl-3-oxo-hexa-decanoyl-ACP <-> NADP + 14-methyl-3-hydroxy-hexa-decanoyl-ACP  (cytosol)
   Genes: AAVN02000003_1_196

46. 5-methyl-3-oxo-hexanoyl-ACP:NADP+ oxidoreductase, EC 1.1.1.100
   H+ + NADPH + 5-methyl-3-oxo-hexanoyl-ACP <-> NADP + 5-methyl-3-hydroxy-hexanoyl-ACP  (cytosol)
   Genes: AAVN02000003_1_196

47. 7-methyl-3-oxo-octanoyl-ACP:NADP+ oxidoreductase, EC 1.1.1.100
   H+ + NADPH + 7-methyl-3-oxo-octanoyl-ACP <-> NADP + 7-methyl-3-hydroxy-octanoyl-ACP  (cytosol)
   Genes: AAVN02000003_1_196

48. 9-methyl-3-oxo-decanoyl-ACP:NADP+ oxidoreductase, EC 1.1.1.100
   H+ + NADPH + 9-methyl-3-oxo-decanoyl-ACP <-> NADP + 9-methyl-3-hydroxy-decanoyl-ACP  (cytosol)
   Genes: AAVN02000003_1_196

49. 11-methyl-3-oxo-dodecanoyl-ACP:NADP+ oxidoreductase, EC 1.1.1.100
   H+ + NADPH + 11-methyl-3-oxo-dodecanoyl-ACP <-> NADP + 11-methyl-3-hydroxy-dodecanoyl-ACP  (cytosol)
   Genes: AAVN02000003_1_196

50. 13-methyl-3-oxo-tetra-decanoyl-ACP:NADP+ oxidoreductase, EC 1.1.1.100
   H+ + NADPH + 13-methyl-3-oxo-tetra-decanoyl-ACP <-> NADP + 13-methyl-3-hydroxy-tetra-decanoyl-ACP  (cytosol)
   Genes: AAVN02000003_1_196

51. 15-methyl-3-oxo-hexa-decanoyl-ACP:NADP+ oxidoreductase, EC 1.1.1.100
   H+ + NADPH + 15-methyl-3-oxo-hexa-decanoyl-ACP <-> NADP + 15-methyl-3-hydroxy-hexa-decanoyl-ACP  (cytosol)
   Genes: AAVN02000003_1_196

52. 4-methyl-3-oxo-pentanoyl-ACP:NADP+ oxidoreductase, EC 1.1.1.100
   H+ + NADPH + 4-methyl-3-oxo-pentanoyl-ACP <-> NADP + 4-methyl-3-hydroxy-pentanoyl-ACP  (cytosol)
   Genes: AAVN02000003_1_196

53. 6-methyl-3-oxo-heptanoyl-ACP:NADP+ oxidoreductase, EC 1.1.1.100
   H+ + NADPH + 6-methyl-3-oxo-heptanoyl-ACP <-> NADP + 6-methyl-3-hydroxy-heptanoyl-ACP  (cytosol)
   Genes: AAVN02000003_1_196

54. 8-methyl-3-oxo-nonanoyl-ACP:NADP+ oxidoreductase, EC 1.1.1.100
   H+ + NADPH + 8-methyl-3-oxo-nonanoyl-ACP <-> NADP + 8-methyl-3-hydroxy-nonanoyl-ACP  (cytosol)
   Genes: AAVN02000003_1_196

55. 10-methyl-3-oxo-undecanoyl-ACP:NADP+ oxidoreductase, EC 1.1.1.100
   H+ + NADPH + 10-methyl-3-oxo-undecanoyl-ACP <-> NADP + 10-methyl-3-hydroxy-undecanoyl-ACP  (cytosol)
   Genes: AAVN02000003_1_196

56. 12-methyl-3-oxo-tridecanoyl-ACP:NADP+ oxidoreductase, EC 1.1.1.100
   H+ + NADPH + 12-methyl-3-oxo-tridecanoyl-ACP <-> NADP + 12-methyl-3-hydroxy-tridecanoyl-ACP  (cytosol)
   Genes: AAVN02000003_1_196

57. 14-methyl-3-oxo-pentadecanoyl-ACP:NADP+ oxidoreductase, EC 1.1.1.100
   H+ + NADPH + 14-methyl-3-oxo-pentadecanoyl-ACP <-> NADP + 14-methyl-3-hydroxy-pentadecanoyl-ACP  (cytosol)
   Genes: AAVN02000003_1_196

58. 3-Hydroxyoctodecanoyl-ACP:NADP+ oxidoreductase, EC 1.1.1.100
   H+ + NADPH + 3-Oxooctodecanoyl-ACP <-> NADP + 3-Hydroxyoctodecanoyl-ACP  (cytosol)
   Genes: AAVN02000003_1_196

59. acyl-[acyl-carrier-protein]:NAD+ oxidoreductase, EC 1.3.1.9
   H+ + NADH + trans-2,3-Dehydroacyl-[acyl-carrier protein] -> NAD + Acyl-[acyl-carrier protein]  (cytosol)
   Genes: AAVN02000003_1_194

60. Acyl-[acyl-carrier protein]:NADP+ oxidoreductase (A-specific), EC 1.3.1.10, 1.3.1.104, 1.3.1.39
   H+ + NADPH + trans-2,3-Dehydroacyl-[acyl-carrier protein] -> NADP + Acyl-[acyl-carrier protein]  (cytosol)
   Genes: AAVN02000003_1_194

61. (3R)-3-Hydroxypalmitoyl-[acyl-carrier protein] hydro-lyase, EC 4.2.1.59
   R-3-hydroxypalmitoyl-acyl-carrierprotein- <-> H2O + 2-Hexadecenoyl-[acyl-carrier protein]  (cytosol)

62. rxn07579, EC 1.3.1.9
   H+ + NADH + (2E)-Octadecenoyl-[acp] -> NAD + Stearoyl-[acyl-carrier protein]  (cytosol)
   Genes: AAVN02000003_1_194

63. 3-oxoacyl-[acyl-carrier-protein] synthase (n-C12:1), EC 2.3.1.179, 2.3.1.41
   H+ + Malonyl-acyl-carrierprotein- + cis-dec-3-enoyl-[acyl-carrier protein] -> CO2 + ACP + 3-oxo-cis-dodec-5-enoyl-[acyl-carrier protein]  (cytosol)
   Genes: AAVN02000003_1_197

64. 3-oxoacyl-[acyl-carrier-protein] reductase (n-C12:1), EC 1.1.1.100
   H+ + NADPH + 3-oxo-cis-dodec-5-enoyl-[acyl-carrier protein] <-> NADP + (R)-3-hydroxy-cis-dodec-5-enoyl-[acyl-carrier protein]  (cytosol)
   Genes: AAVN02000003_1_196

65. 3-hydroxyacyl-[acyl-carrier-protein] dehydratase (n-C12:1), EC 4.2.1.59
   (R)-3-hydroxy-cis-dodec-5-enoyl-[acyl-carrier protein] -> H2O + trans-3-cis-5-dodecenoyl-[acyl-carrier protein]  (cytosol)

66. enoyl-[acyl-carrier-protein] reductase (NADH) (n-C12:1), EC 1.3.1.9
   H+ + NADH + trans-3-cis-5-dodecenoyl-[acyl-carrier protein] <-> NAD + cis-dodec-5-enoyl-[acyl-carrier protein]  (cytosol)
   Genes: AAVN02000003_1_194

67. 3-oxoacyl-[acyl-carrier-protein] synthase (n-C14:1), EC 2.3.1.179, 2.3.1.41
   H+ + Malonyl-acyl-carrierprotein- + cis-dodec-5-enoyl-[acyl-carrier protein] -> CO2 + ACP + 3-oxo-cis-myristol-7-eoyl-[acyl-carrier protein]  (cytosol)
   Genes: AAVN02000003_1_197

68. 3-oxoacyl-[acyl-carrier-protein] reductase (n-C14:1), EC 1.1.1.100
   H+ + NADPH + 3-oxo-cis-myristol-7-eoyl-[acyl-carrier protein] <-> NADP + (R)-3-hydroxy-cis-myristol-7-eoyl-[acyl-carrier protein]  (cytosol)
   Genes: AAVN02000003_1_196

69. 3-hydroxyacyl-[acyl-carrier-protein] dehydratase (n-C14:1), EC 4.2.1.59
   (R)-3-hydroxy-cis-myristol-7-eoyl-[acyl-carrier protein] -> H2O + trans-3-cis-7-myristoleoyl-[acyl-carrier protein]  (cytosol)

70. enoyl-[acyl-carrier-protein] reductase (NADH) (n-C14:1), EC 1.3.1.9
   H+ + NADH + trans-3-cis-7-myristoleoyl-[acyl-carrier protein] <-> NAD + Tetradecenoyl-ACP  (cytosol)
   Genes: AAVN02000003_1_194

71. 3-oxoacyl-[acyl-carrier-protein] synthase (n-C16:1), EC 2.3.1.179, 2.3.1.41
   H+ + Malonyl-acyl-carrierprotein- + Tetradecenoyl-ACP -> CO2 + ACP + 3-oxo-cis-palm-9-eoyl-[acyl-carrier protein]  (cytosol)
   Genes: AAVN02000003_1_197

72. 3-oxoacyl-[acyl-carrier-protein] reductase (n-C16:1), EC 1.1.1.100
   H+ + NADPH + 3-oxo-cis-palm-9-eoyl-[acyl-carrier protein] <-> NADP + (R)-3-hydroxy-cis-palm-9-eoyl-[acyl-carrier protein]  (cytosol)
   Genes: AAVN02000003_1_196

73. 3-hydroxyacyl-[acyl-carrier-protein] dehydratase (n-C16:1), EC 4.2.1.59
   (R)-3-hydroxy-cis-palm-9-eoyl-[acyl-carrier protein] -> H2O + trans-3-cis-9-palmitoleoyl-[acyl-carrier protein]  (cytosol)

74. enoyl-[acyl-carrier-protein] reductase (NADH) (n-C16:1), EC 1.3.1.9
   H+ + NADH + trans-3-cis-9-palmitoleoyl-[acyl-carrier protein] <-> NAD + Hexadecenoyl-ACP  (cytosol)
   Genes: AAVN02000003_1_194

75. 3-oxoacyl-[acyl-carrier-protein] synthase (n-C18:1), EC 2.3.1.179, 2.3.1.41
   H+ + Malonyl-acyl-carrierprotein- + Hexadecenoyl-ACP -> CO2 + ACP + 3-oxo-cis-vacc-11-enoyl-[acyl-carrier protein]  (cytosol)
   Genes: AAVN02000003_1_197

76. 3-oxoacyl-[acyl-carrier-protein] reductase (n-C18:1), EC 1.1.1.100
   H+ + NADPH + 3-oxo-cis-vacc-11-enoyl-[acyl-carrier protein] <-> NADP + (R)-3-hydroxy-cis-vacc-11-enoyl-[acyl-carrier protein]  (cytosol)
   Genes: AAVN02000003_1_196

77. 3-hydroxyacyl-[acyl-carrier-protein] dehydratase (n-C18:1), EC 4.2.1.59
   (R)-3-hydroxy-cis-vacc-11-enoyl-[acyl-carrier protein] -> H2O + trans-3-cis-11-vacceoyl-[acyl-carrier protein]  (cytosol)

78. enoyl-[acyl-carrier-protein] reductase (NADH) (n-C18:1), EC 1.3.1.9
   H+ + NADH + trans-3-cis-11-vacceoyl-[acyl-carrier protein] <-> NAD + Octadecenoyl-ACP  (cytosol)
   Genes: AAVN02000003_1_194

79. enoyl-[acyl-carrier-protein] reductase (NADPH) (n-C18:1), EC 1.3.1.10, 1.3.1.104, 1.3.1.39
   H+ + NADPH + trans-3-cis-11-vacceoyl-[acyl-carrier protein] <-> NADP + Octadecenoyl-ACP  (cytosol)
   Genes: AAVN02000003_1_194

80. enoyl-[acyl-carrier-protein] reductase (NADPH) (n-C16:1), EC 1.3.1.10, 1.3.1.104, 1.3.1.39
   H+ + NADPH + trans-3-cis-9-palmitoleoyl-[acyl-carrier protein] <-> NADP + Hexadecenoyl-ACP  (cytosol)
   Genes: AAVN02000003_1_194

81. enoyl-[acyl-carrier-protein] reductase (NADPH) (n-C14:1), EC 1.3.1.10, 1.3.1.104, 1.3.1.39
   H+ + NADPH + trans-3-cis-7-myristoleoyl-[acyl-carrier protein] <-> NADP + Tetradecenoyl-ACP  (cytosol)
   Genes: AAVN02000003_1_194

82. enoyl-[acyl-carrier-protein] reductase (NADPH) (n-C12:1), EC 1.3.1.10, 1.3.1.104, 1.3.1.39
   H+ + NADPH + trans-3-cis-5-dodecenoyl-[acyl-carrier protein] <-> NADP + cis-dodec-5-enoyl-[acyl-carrier protein]  (cytosol)
   Genes: AAVN02000003_1_194

83. b-ketoacyl synthetase (Iso-C14:0), EC 2.3.1.179, 2.3.1.41
   12 H+ + 8 NADPH + 4 Malonyl-acyl-carrierprotein- + Iso-C6:0 ACP -> 4 H2O + 8 NADP + 4 CO2 + 4 ACP + Iso-C14:0 ACP  (cytosol)
   Genes: AAVN02000003_1_197

84. b-ketoacyl synthetase (Iso-C15:0), EC 2.3.1.179, 2.3.1.41
   12 H+ + 8 NADPH + 4 Malonyl-acyl-carrierprotein- + Iso-C7:0 ACP -> 4 H2O + 8 NADP + 4 CO2 + 4 ACP + iso-C15:0 ACP  (cytosol)
   Genes: AAVN02000003_1_197

85. b-ketoacyl synthetase (C15:0), EC 2.3.1.179, 2.3.1.41
   15 H+ + 10 NADPH + 5 Malonyl-acyl-carrierprotein- + Fatty Acid (n-C5:0 ACP) -> 5 H2O + 10 NADP + 5 CO2 + 5 ACP + pentadecanoyl-ACP (n-C15:0ACP)  (cytosol)
   Genes: AAVN02000003_1_197

86. b-ketoacyl synthetase (Iso-C16:0), EC 2.3.1.179, 2.3.1.41
   15 H+ + 10 NADPH + 5 Malonyl-acyl-carrierprotein- + Iso-C6:0 ACP -> 5 H2O + 10 NADP + 5 CO2 + 5 ACP + Iso-C16:0 ACP  (cytosol)
   Genes: AAVN02000003_1_197

87. b-ketoacyl synthetase (C17:0), EC 2.3.1.179, 2.3.1.41
   18 H+ + 12 NADPH + 6 Malonyl-acyl-carrierprotein- + Fatty Acid (n-C5:0 ACP) -> 6 H2O + 12 NADP + 6 CO2 + 6 ACP + heptadecanoyl-ACP (n-C17:0ACP)  (cytosol)
   Genes: AAVN02000003_1_197

88. MALONYL-ACPDECARBOX-RXN, EC 2.3.1.179, 2.3.1.41
   H+ + Malonyl-acyl-carrierprotein- -> CO2 + Acetyl-ACP  (cytosol)
   Genes: AAVN02000003_1_197

89. Acyl-[acyl-carrier-protein]:malonyl-[acyl-carrier-protein] C-acyltransferase (decarboxylating), EC 2.3.1.179, 2.3.1.41
   H+ + Malonyl-acyl-carrierprotein- + Acetyl-ACP -> CO2 + Acetoacetyl-ACP + ACP  (cytosol)
   Genes: AAVN02000003_1_192 or AAVN02000003_1_196 or AAVN02000003_1_197

Genes: AAVN02000003_1_194, AAVN02000003_1_196, AAVN02000003_1_192, AAVN02000003_1_197